Plant polysaccharide degradation in Leuconostoc mesenteroides
Subsystem of Leuconostoc_mesenteroides_subsp_cremoris_ATCC_19254 (opencobra/cobratoolbox), a genome-scale metabolic model of Leuconostoc mesenteroides. It holds 4 reactions and 1 gene.

1. Alpha-galactosidase (EC 3.2.1.22)
   Water + mannotriose (beta-1,4) <=> D-Galactose + Melibiose  (cytosol)
   Genes: 586220.3.peg.748

2. a-galactosidase (stachyose)
   Water + Stachyose <=> D-Galactose + Raffinose  (cytosol)
   Genes: 586220.3.peg.748

3. Raffinose galactohydrolase, EC 3.2.1, 3.2.1.22
   Water + Raffinose => D-Galactose + Sucrose  (cytosol)
   Genes: 586220.3.peg.748

4. a-galactosidase (melibiose), EC 3.2.1.22
   Water + Melibiose => D-glucose + D-Galactose  (cytosol)
   Genes: 586220.3.peg.748